seed:Ribonucleotide reduction/GDP to dGDP in Pseudomonas putida KT2440
Subsystem of Pseudomonas putida KT2440 merged with RP_model_1_4 (brsynth/rptools), a genome-scale metabolic model of Pseudomonas putida KT2440. It holds 4 reactions and 2 genes.

- H(+) + ADP + thioredoxin -> thioredoxin disulfide + H2O + dADP in the cytoplasm. R26362FF0 (EC 1.17.4.1), encoded by Q88NM8_PSEPK and Q88NN0_PSEPK.
- H(+) + UDP + thioredoxin -> thioredoxin disulfide + H2O + dUDP in the cytoplasm. R784301B1 (EC 1.17.4.1), encoded by Q88NM8_PSEPK and Q88NN0_PSEPK.
- H(+) + CDP + thioredoxin -> thioredoxin disulfide + H2O + dCDP in the cytoplasm. R7F408F74 (EC 1.17.4.1), encoded by Q88NM8_PSEPK and Q88NN0_PSEPK.
- H(+) + GDP + thioredoxin -> thioredoxin disulfide + H2O + dGDP in the cytoplasm. RA88B6AA (EC 1.17.4.1), encoded by Q88NM8_PSEPK and Q88NN0_PSEPK.

Genes: Q88NM8_PSEPK, Q88NN0_PSEPK